Branched Chain Amino Acid Biosynthesis in an organism or community that the file does not name
Subsystem of 2016_01_18_meoh_models (marichards/methanococcus), a genome-scale metabolic model of an organism or community that the file does not name. It holds 8 reactions and 6 genes.

1. L-Leucine:2-oxoglutarate aminotransferase, EC 2.6.1.42, 2.6.1.6, 2.6.1.67
   2-Oxoglutarate + L-Leucine <=> L-Glutamate + 4MOP  (cytosol)
   Genes: mmp0132

2. 2,3-Dihydroxy-3-methylbutanoate hydro-lyase, EC 4.2.1.9
   2,3-Dihydroxy-isovalerate => H2O + 3-Methyl-2-oxobutanoate  (cytosol)
   Genes: mmp0318

3. 3-Carboxy-3-hydroxy-4-methylpentanoate 3-methyl-2-oxobutanoate-lyase, EC 2.3.3.13, 4.1.3.12
   Acetyl-CoA + H2O + 3-Methyl-2-oxobutanoate => H+ + CoA + 2-Isopropylmalate  (cytosol)
   Genes: mmp1063

4. 2-Isopropylmalate hydro-lyase, EC 4.2.1.33
   2-Isopropylmalate <=> H2O + 2-Isopropylmaleate  (cytosol)
   Genes: mmp0136 or mmp1149

5. 3-Isopropylmalate hydro-lyase, EC 4.2.1.33
   3-Isopropylmalate <=> H2O + 2-Isopropylmaleate  (cytosol)
   Genes: mmp1149 and mmp0136

6. (R)-2,3-Dihydroxy-3-methylpentanoate hydro-lyase, EC 4.2.1.9
   2,3-Dihydroxy-3-methylvalerate => H2O + 3MOP  (cytosol)
   Genes: mmp0318

7. 3-Isopropylmalate:NAD+ oxidoreductase, EC 1.1.1.85
   NAD + 3-Isopropylmalate <=> H+ + NADH + 2-isopropyl-3-oxosuccinate  (cytosol)
   Genes: mmp0539

8. L-threonine ammonia-lyase, EC 4.3.1.19
   L-Threonine => NH3 + 2-Oxobutyrate  (cytosol)

Genes: mmp1063, mmp0132, mmp0318, mmp0539, mmp0136, mmp1149